Vitamin B6 metabolism in Carnobacterium maltaromaticum
Subsystem of Carnobacterium_maltaromaticum_A40_bc84__testmultiplegenomes.RAST.fbamodel (TheMEMOLab/SalmonMicrobialGenomeAtlas_SMGA), a genome-scale metabolic model of Carnobacterium maltaromaticum. It holds 7 reactions and 8 genes.
The model file names no subsystems; reactions are grouped by the subsystem or pathway that their identifiers have in BiGG, VMH, KEGG or MetaCyc, so a group may be only a fragment of its pathway.

1. O-Phospho-4-hydroxy-L-threonine phospho-lyase (adding water), EC 4.2.3.1
   H2O + 4-(Phosphonooxy)-threonine → Phosphate + 4-Hydroxy-L-threonine  (cytosol_0)
   Genes: Carnobacterium_maltaromaticum_A40_bc84__testmultiplegenomes.RAST.CDS.341

2. ATP pyridoxine 5 phosphotransferase, EC 2.7.1.-, 2.7.1.35
   ATP + Pyridoxol → ADP + H+ + Pyridoxine phosphate  (cytosol_0)
   Genes: Carnobacterium_maltaromaticum_A40_bc84__testmultiplegenomes.RAST.CDS.891 or Carnobacterium_maltaromaticum_A40_bc84__testmultiplegenomes.RAST.CDS.892

3. ATP:pyridoxal 5'-phosphotransferase, EC 2.7.1.35
   ATP + PM → ADP + H+ + Pyridoxamine phosphate  (cytosol_0)
   Genes: (Carnobacterium_maltaromaticum_A40_bc84__testmultiplegenomes.RAST.CDS.892 or Carnobacterium_maltaromaticum_A40_bc84__testmultiplegenomes.RAST.CDS.891) or Carnobacterium_maltaromaticum_A40_bc84__testmultiplegenomes.RAST.CDS.682

4. Pyridoxal 5 phosphate synthase
   L-Glutamine + Glyceraldehyde3-phosphate + D-Ribulose5-phosphate → 3 H2O + Phosphate + Pyridoxal phosphate + L-Glutamate + H+  (cytosol_0)
   Genes: Carnobacterium_maltaromaticum_A40_bc84__testmultiplegenomes.RAST.CDS.2548 or Carnobacterium_maltaromaticum_A40_bc84__testmultiplegenomes.RAST.CDS.2547

5. pyridoxal-5'-phosphate phosphohydrolase, EC 3.1.3.74
   H2O + Pyridoxal phosphate → Phosphate + Pyridoxal  (cytosol_0)
   Genes: Carnobacterium_maltaromaticum_A40_bc84__testmultiplegenomes.RAST.CDS.1502

6. ATP:pyridoxal 5'-phosphotransferase, EC 2.7.1.35
   ATP + Pyridoxal → ADP + Pyridoxal phosphate + H+  (cytosol_0)
   Genes: (Carnobacterium_maltaromaticum_A40_bc84__testmultiplegenomes.RAST.CDS.892 or Carnobacterium_maltaromaticum_A40_bc84__testmultiplegenomes.RAST.CDS.891) or Carnobacterium_maltaromaticum_A40_bc84__testmultiplegenomes.RAST.CDS.682

7. O-Phospho-4-hydroxy-L-threonine:2-oxoglutarate aminotransferase, EC 2.6.1.52
   2-Oxoglutarate + 4-(Phosphonooxy)-threonine ⇌ L-Glutamate + 2-Oxo-3-hydroxy-4-phosphobutanoate  (cytosol_0)
   Genes: Carnobacterium_maltaromaticum_A40_bc84__testmultiplegenomes.RAST.CDS.1026

Genes: Carnobacterium_maltaromaticum_A40_bc84__testmultiplegenomes.RAST.CDS.1502, Carnobacterium_maltaromaticum_A40_bc84__testmultiplegenomes.RAST.CDS.892, Carnobacterium_maltaromaticum_A40_bc84__testmultiplegenomes.RAST.CDS.891, Carnobacterium_maltaromaticum_A40_bc84__testmultiplegenomes.RAST.CDS.682, Carnobacterium_maltaromaticum_A40_bc84__testmultiplegenomes.RAST.CDS.341, Carnobacterium_maltaromaticum_A40_bc84__testmultiplegenomes.RAST.CDS.2548, Carnobacterium_maltaromaticum_A40_bc84__testmultiplegenomes.RAST.CDS.2547, Carnobacterium_maltaromaticum_A40_bc84__testmultiplegenomes.RAST.CDS.1026